One subsystem of KBase model GCF_000525635.1, a genome-scale metabolic model of Kutzneria viridogrisea DSM 43870: 24 reactions and 65 genes.
The model file names no subsystems; reactions are grouped by the subsystem or pathway that their identifiers have in BiGG, VMH, KEGG or MetaCyc, so a group may be only a fragment of its pathway.

- NAD + 2-methyl-3-hydroxy-butyryl-CoA <=> NADH + H+ + 2-Methylacetoacetyl-CoA in the cytosol. (2S,3S)-3-hydroxy-2-methylbutanoyl-CoA:NAD+ oxidoreductase (EC 1.1.1.178, 1.1.1.35), encoded by KALB_RS18810 and KALB_RS13320 and KALB_RS06495 and KALB_RS33490 and KALB_RS32200 and KALB_RS38010 and KALB_RS17585 and KALB_RS37180 and KALB_RS00275.
- Acetyl-CoA + Propionyl-CoA <=> CoA + 2-Methylacetoacetyl-CoA in the cytosol. acetyl-CoA:propanoyl-CoA 2-C-acetyltransferase (EC 2.3.1.16, 2.3.1.9), encoded by KALB_RS31360 and KALB_RS17085 and KALB_RS04180 and KALB_RS33485 and KALB_RS10905 and KALB_RS10325 and KALB_RS38005 and KALB_RS37080 and KALB_RS16840 and KALB_RS42715 and KALB_RS09485 and KALB_RS10635.
- Dihydrolipoamide + Isobutyryl-CoA <=> CoA + S-(2-Methylpropionyl)-dihydrolipoamide in the cytosol. 2-methylpropanoyl-CoA:enzyme N6-(dihydrolipoyl)lysine S-(2-methylpropanoyl)transferase (EC 2.3.1.168), encoded by KALB_RS09550 and KALB_RS42765 and KALB_RS15205.
- Lipoamide + 2-Methyl-1-hydroxypropyl-TPP <=> TPP + S-(2-Methylpropionyl)-dihydrolipoamide in the cytosol. rxn07431 (EC 1.2.4.4), encoded by KALB_RS14050 and KALB_RS15200 and KALB_RS15195.
- TPP + H+ + 3MOP => CO2 + 2-Methyl-1-hydroxybutyl-TPP in the cytosol. rxn07434 (EC 1.2.4.4), encoded by KALB_RS14050 and KALB_RS15200 and KALB_RS15195.
- Lipoamide + 2-Methyl-1-hydroxybutyl-TPP <=> TPP + S-(2-Methylbutanoyl)-dihydrolipoamide-E in the cytosol. rxn07435 (EC 1.2.4.4), encoded by KALB_RS14050 and KALB_RS15200 and KALB_RS15195.
- Lipoamide + 3-Methyl-1-hydroxybutyl-TPP <=> TPP + S-(3-Methylbutanoyl)-dihydrolipoamide-E in the cytosol. rxn07433 (EC 1.2.4.4), encoded by KALB_RS14050 and KALB_RS15200 and KALB_RS15195.
- TPP + H+ + 3-Methyl-2-oxobutanoate => CO2 + 2-Methyl-1-hydroxypropyl-TPP in the cytosol. rxn07430 (EC 1.2.4.4), encoded by KALB_RS14050 and KALB_RS15200 and KALB_RS15195.
- TPP + H+ + 4MOP <=> CO2 + 3-Methyl-1-hydroxybutyl-TPP in the cytosol. rxn07432 (EC 1.2.4.4), encoded by KALB_RS14050 and KALB_RS15200 and KALB_RS15195.
- Dihydrolipoamide + Isovaleryl-CoA <=> CoA + S-(3-Methylbutanoyl)-dihydrolipoamide-E in the cytosol. 3-methylbutanoyl-CoA:enzyme N6-(dihydrolipoyl)lysine S-(3-methylbutanoyl)transferase (EC 2.3.1.168), encoded by KALB_RS09550 and KALB_RS42765 and KALB_RS15205.
- Dihydrolipoamide + 2-Methylbutyryl-CoA <=> CoA + S-(2-Methylbutanoyl)-dihydrolipoamide-E in the cytosol. (S)-2-methylbutanoyl-CoA:enzyme N6-(dihydrolipoyl)lysine S-(2-methylbutanoyl)transferase (EC 2.3.1.168), encoded by KALB_RS09550 and KALB_RS42765 and KALB_RS15205.
- HMG-CoA <=> H2O + 3-Methylglutaconyl-CoA in the cytosol. (S)-3-Hydroxy-3-methylglutaryl-CoA hydro-lyase (trans-3-methylglutaconyl-CoA-forming) (EC 4.2.1.18), encoded by KALB_RS08245.
- ATP + H2CO3 + Dimethylacryloyl-CoA <=> ADP + Phosphate + H+ + 3-Methylglutaconyl-CoA in the cytosol. 3-Methylcrotonoyl-CoA:carbon-dioxide ligase (ADP-forming) (EC 6.4.1.4), encoded by (KALB_RS13280 and KALB_RS38205 and KALB_RS19650) or (KALB_RS38210 and KALB_RS13275).
- 2-Oxoglutarate + L-Isoleucine <=> L-Glutamate + 3MOP in the cytosol. L-Isoleucine:2-oxoglutarate aminotransferase (EC 2.6.1.42), encoded by KALB_RS21945 and KALB_RS09600 and KALB_RS30110.
- 2-Oxoglutarate + L-Valine <=> L-Glutamate + 3-Methyl-2-oxobutanoate in the cytosol. L-Valine:2-oxoglutarate aminotransferase (EC 2.6.1.42, 2.6.1.6), encoded by KALB_RS21945 and KALB_RS09600 and KALB_RS30110.
- 2-Oxoglutarate + L-Leucine <=> L-Glutamate + 4MOP in the cytosol. L-Leucine:2-oxoglutarate aminotransferase (EC 2.6.1.42, 2.6.1.6, 2.6.1.67), encoded by KALB_RS21945 and KALB_RS09600 and KALB_RS30110.
- H2O + Methacrylyl-CoA <=> (S)-3-Hydroxyisobutyryl-CoA in the cytosol. (S)-3-Hydroxyisobutyryl-CoA hydro-lyase (EC 4.2.1.17), encoded by KALB_RS25190 and KALB_RS25060 and KALB_RS10020 and KALB_RS11030 and KALB_RS40710 and KALB_RS16125 and KALB_RS17035 and KALB_RS33125 and KALB_RS33490 and KALB_RS15870 and KALB_RS10355 and KALB_RS36815 and KALB_RS16315 and KALB_RS10940 and KALB_RS13330 and KALB_RS35045 and KALB_RS31170 and KALB_RS37295 and KALB_RS16875.
- H2O + (S)-3-Hydroxyisobutyryl-CoA => CoA + H+ + 3-Hydroxyisobutyrate in the cytosol. (S)-3-Hydroxyisobutyryl-CoA hydrolase (EC 3.1.2.4), encoded by KALB_RS16305.
- 2-methyl-3-hydroxy-butyryl-CoA <=> H2O + Tiglyl-CoA in the cytosol. (2S,3S)-3-Hydroxy-2-methylbutanoyl-CoA hydro-liase (EC 4.2.1.17), encoded by (KALB_RS25190 and KALB_RS25060 and KALB_RS10020 and KALB_RS40710 and KALB_RS16125 and KALB_RS17035 and KALB_RS33125 and KALB_RS15870 and KALB_RS33490 and KALB_RS10355 and KALB_RS16875 and KALB_RS36815 and KALB_RS16315 and KALB_RS10940 and KALB_RS13330 and KALB_RS35045 and KALB_RS31170 and KALB_RS37295 and KALB_RS11030) or KALB_RS38010.
- FADH2 + Tiglyl-CoA => FAD + H+ + 2-Methylbutyryl-CoA in the cytosol. Branched-chain acyl-CoA dehydrogenase (EC 1.3.99.12), encoded by KALB_RS16300 or (KALB_RS15470 and KALB_RS25215).
- L-methylmalonyl-CoA <=> D-methylmalonyl-CoA in the cytosol. Methylmalonyl-CoA epimerase (EC 5.1.99.1), encoded by KALB_RS37085.
- FADH2 + Dimethylacryloyl-CoA => FAD + H+ + Isovaleryl-CoA in the cytosol. 3-Methylbutanoyl-CoA:(acceptor) 2,3-oxidoreductase (EC 1.3.8.4, 1.3.99.10, 1.3.99.3), encoded by KALB_RS38200 and KALB_RS13270 and KALB_RS13285.
- L-Alanine + 3-Oxo-2-methylpropanoate <=> Pyruvate + L-3-Amino-isobutyrate in the cytosol. L-Alanine:3-oxopropanoate aminotransferase (EC 2.6.1.18), encoded by KALB_RS16480.
- L-methylmalonyl-CoA <=> Succinyl-CoA in the cytosol. (R)-Methylmalonyl-CoA CoA-carbonylmutase (EC 5.4.99.2), encoded by KALB_RS15170 and KALB_RS14155.

Genes: KALB_RS14050, KALB_RS15200, KALB_RS15195, KALB_RS16305, KALB_RS16300, KALB_RS15470, KALB_RS25215, KALB_RS18810, KALB_RS13320, KALB_RS06495, KALB_RS33490, KALB_RS32200, KALB_RS38010, KALB_RS17585, KALB_RS37180, KALB_RS00275, KALB_RS09550, KALB_RS42765, KALB_RS15205, KALB_RS08245, KALB_RS21945, KALB_RS09600, KALB_RS30110, KALB_RS25190, KALB_RS25060, KALB_RS10020, KALB_RS11030, KALB_RS40710, KALB_RS16125, KALB_RS17035, KALB_RS33125, KALB_RS15870, KALB_RS10355, KALB_RS36815, KALB_RS16315, KALB_RS10940, KALB_RS13330, KALB_RS35045, KALB_RS31170, KALB_RS37295, KALB_RS16875, KALB_RS37085, KALB_RS38200, KALB_RS13270, KALB_RS13285, KALB_RS16480, KALB_RS15170, KALB_RS14155, KALB_RS13280, KALB_RS38205, KALB_RS19650, KALB_RS38210, KALB_RS13275, KALB_RS31360, KALB_RS17085, KALB_RS04180, KALB_RS33485, KALB_RS10905, KALB_RS10325, KALB_RS38005, KALB_RS37080, KALB_RS16840, KALB_RS42715, KALB_RS09485, KALB_RS10635

Subsystem: Valine, leucine and isoleucine degradation